2576376.3 (emmamglass/PATHGENN): D-Alanine metabolism
Organism: Streptococcus sp. 1643
3 reactions and 4 genes.
The model file names no subsystems; reactions are grouped by the subsystem or pathway that their identifiers have in BiGG, VMH, KEGG or MetaCyc, so a group may be only a fragment of its pathway.
Gene identifiers with a prefix, such as stv:V470_02430, appear to be sequence matches in KEGG and can belong to other species.

1. ALAR (rxn38030_c), EC 5.1.1.1
   L-Alanine <-> D-Alanine  (cytosol)
   Genes: stv:V470_02430

2. D-Alanine:poly(ribitol phosphate) ligase (AMP-forming) (rxn06227_c), EC 6.1.1.13
   (Ribitol phosphate)n + ATP + D-Alanine <-> O-D-Alanyl-poly(ribitol phosphate) + PPi + AMP + H+  (cytosol)
   Genes: stv:V470_09510 or stv:V470_09520

3. ALAALAr (rxn38070_c), EC 6.3.2.4
   ATP + 2 D-Alanine -> ADP + Phosphate + H+ + Ala-Ala  (cytosol)
   Genes: stv:V470_02585

Genes: stv:V470_02430, stv:V470_09510, stv:V470_09520, stv:V470_02585